reduced_model_S27 (LewisLabUCSD/iCHO3K): NUCLEOTIDE METABOLISM
Organism: an organism or community that the file does not name
174 reactions and 137 genes.

- atp c10h12n5o13p3 + amp c10h12n5o7p ⇌ 2 adp c10h12n5o10p2 in the cytosol. adenylate kinase (EC 2.7.4.3), encoded by Cmpk1 or Ak1 or Ak5 or Ak7 or Ak8 or Ak9 or LOC100774576.
- atp c10h12n5o13p3 + amp c10h12n5o7p ⇌ 2 adp c10h12n5o10p2 in the mitochondrion. adenylate kinase, mitochondrial (EC 2.7.4.3), encoded by Ak2 or Ak3 or LOC100774512 or Ak4.
- gtp c10h12n5o14p3 + amp c10h12n5o7p ⇌ adp c10h12n5o10p2 + gdp c10h12n5o11p2 in the mitochondrion. adentylate kinase (GTP) (EC 2.7.4.10, 2.7.4.4), encoded by Ak3.
- atp c10h12n5o13p3 → diphosphate + camp c10h11n5o6p in the cytosol. adenylate cyclase (EC 4.6.1.1), encoded by Adcy1 or Adcy2 or Adcy3 or Adcy4 or Adcy5 or Adcy6 or Adcy7 or Adcy9 or Adcy10 or LOC113837458.
- atp c10h12n5o13p3 + adenosine → H+ + adp c10h12n5o10p2 + amp c10h12n5o7p in the nucleus. adenosine kinase, nucleus (EC 2.7.1.20, 2.7.1.74), encoded by Adk.
- h2o + adpribose c15h21n5o14p2 → amp c10h12n5o7p + 2 H+ + alpha-d-ribose 5-phosphate in the cytosol. ADPribose diphosphatase (EC 3.6.1.13), encoded by Nudt5 or Adprm.
- 2 h2o + atp c10h12n5o13p3 → 2 H+ + 2 phosphate + amp c10h12n5o7p in the extracellular space. ATP diphosphohydrolase (EC 3.6.1.5), encoded by Entpd3 or Entpd2 or Entpd5 or Entpd1 or Entpd6 or Entpd3.
- h2o + adenosine 3',5'-bismonophosphate → amp c10h12n5o7p + phosphate in the cytosol. 3',5'-bisphosphate nucleotidase (EC 3.1.3.7, 3.1.3.97), encoded by Bpnt1.
- atp c10h12n5o13p3 + cytidine → H+ + adp c10h12n5o10p2 + cmp c9h12n3o8p in the cytosol. ATPcytidine 5-phosphotransferase (EC 2.7.1.213, 2.7.1.48), encoded by Uck1 or Uck2.
- atp c10h12n5o13p3 + cmp c9h12n3o8p ⇌ adp c10h12n5o10p2 + cdp c9h12n3o11p2 in the cytosol. cytidylate kinase (CMP) (EC 2.7.4.14, 2.7.4.25), encoded by Cmpk1 or Ak9 or Ak7 or Ak8.
- dgtp c10h12n5o13p3 + cmp c9h12n3o8p ⇌ cdp c9h12n3o11p2 + dgdp c10h12n5o10p2 in the cytosol. cytidylate kinase (CMP,dGTP), encoded by Cmpk1.
- gtp c10h12n5o14p3 + cmp c9h12n3o8p ⇌ gdp c10h12n5o11p2 + cdp c9h12n3o11p2 in the cytosol. cytidylate kinase (CMP)(GTP), encoded by Cmpk1 or Ak9 or Ak5 or Ak7 or Ak8.
- ctp c9h12n3o14p3 + dcmp c9h12n3o7p ⇌ cdp c9h12n3o11p2 + dcdp c9h12n3o10p2 in the cytosol. cytidylate kinase (dCMP), encoded by Cmpk1.
- ctp c9h12n3o14p3 + cmp c9h12n3o8p ⇌ 2 cdp c9h12n3o11p2 in the cytosol. cytidylate kinase (CMP,CTP), encoded by Cmpk1.
- Uridine 5'-triphosphate + cmp c9h12n3o8p ⇌ udp c9h11n2o12p2 + cdp c9h12n3o11p2 in the cytosol. cytidylate kinase (CMP,UTP), encoded by Cmpk1.
- datp c10h12n5o12p3 + cmp c9h12n3o8p ⇌ cdp c9h12n3o11p2 + dadp c10h12n5o9p2 in the cytosol. cytidylate kinase (CMP,dATP), encoded by Cmpk1.
- cmp c9h12n3o8p + dctp c9h12n3o13p3 ⇌ cdp c9h12n3o11p2 + dcdp c9h12n3o10p2 in the cytosol. cytidylate kinase (CMP,dCTP), encoded by Cmpk1.
- 0.18 adp c10h12n5o10p2 + 0.34 gdp c10h12n5o11p2 + 0.18 udp c9h11n2o12p2 + 0.3 cdp c9h12n3o11p2 → phosphate + rna in the cytosol. Polyribonucleotide Nucleotidyltransferase, encoded by Pnpt1.
- h2o + rna → 0.18 amp c10h12n5o7p + 0.18 ump c9h11n2o9p + 0.3 cmp c9h12n3o8p + 0.34 gmp c10h12n5o8p in the cytosol. Exodeoxyribonuclease Iii, encoded by Rad1 or Rad9a or Trex2 or Trex1.
- cytidine + dutp c9h11n2o14p3 ⇌ H+ + cmp c9h12n3o8p + dudp c9h11n2o11p2 in the cytosol. dUTP:cytidine 5-phosphotransferase, encoded by Uck1 or Uck2.
- h2o + dudp c9h11n2o11p2 → H+ + phosphate + dump c9h11n2o8p in the cytosol. nucleoside-diphosphatase (dUDP) (EC 3.6.1.23), encoded by Dtymk.
- 5,10-methylenetetrahydrofolate + dump c9h11n2o8p → 7,8-dihydrofolate + dtmp c10h13n2o8p in the cytosol. thymidylate synthase (EC 2.1.1.45), encoded by Tyms.
- 2 h2o + dtmp c10h13n2o8p → d-ribitol 5-phosphate + thymine c5h6n2o2 in the cytosol. 2-deoxynucleoside 5-phosphate N-hydrolase, encoded by Dnph1.
- atp c10h12n5o13p3 + dtmp c10h13n2o8p ⇌ adp c10h12n5o10p2 + dtdp c10h13n2o11p2 in the cytosol. dTMP kinase (EC 2.7.4.12, 2.7.4.13, 2.7.4.9), encoded by Dtymk.
- atp c10h12n5o13p3 + dtdp c10h13n2o11p2 ⇌ adp c10h12n5o10p2 + dttp c10h13n2o14p3 in the cytosol. nucleoside-diphosphate kinase (ATP:dTDP) (EC 2.7.4.6), encoded by LOC100765627 or Nme7 or Nme3 or Ak9.
- h2o + dttp c10h13n2o14p3 → H+ + diphosphate + dtmp c10h13n2o8p in the cytosol. dTTP diphosphatase, encoded by Dctpp1.
- atp c10h12n5o13p3 + dump c9h11n2o8p ⇌ adp c10h12n5o10p2 + dudp c9h11n2o11p2 in the cytosol. uridylate kinase (dUMP), encoded by Cmpk1 or Dtymk.
- atp c10h12n5o13p3 + dudp c9h11n2o11p2 ⇌ adp c10h12n5o10p2 + dutp c9h11n2o14p3 in the cytosol. Nucleoside-diphosphate kinase (ATP:dUDP) (EC 2.7.4.6), encoded by LOC100765627 or Nme7 or Nme3 or Ak9.
- dutp c9h11n2o14p3 + uridine ⇌ H+ + ump c9h11n2o9p + dudp c9h11n2o11p2 in the cytosol. dUTP:uridine 5-phosphotransferase Pyrimidine metabolism EC:2.7.1.48, encoded by Uck2 or Uck1 or Uckl1.
- atp c10h12n5o13p3 + ump c9h11n2o9p ⇌ adp c10h12n5o10p2 + udp c9h11n2o12p2 in the cytosol. UMP kinase (EC 2.7.4.14, 2.7.4.22, 2.7.4.4), encoded by Cmpk1.
- Uridine 5'-triphosphate + dcmp c9h12n3o7p ⇌ udp c9h11n2o12p2 + dcdp c9h12n3o10p2 in the cytosol. cytidylate kinase (dCMP,UTP), encoded by Cmpk1.
- dgtp c10h12n5o13p3 + dcmp c9h12n3o7p ⇌ dgdp c10h12n5o10p2 + dcdp c9h12n3o10p2 in the cytosol. cytidylate kinase (dCMP,dGTP), encoded by Cmpk1.
- dctp c9h12n3o13p3 + dcmp c9h12n3o7p ⇌ 2 dcdp c9h12n3o10p2 in the cytosol. cytidylate kinase (dCMP,dCTP), encoded by Cmpk1.
- datp c10h12n5o12p3 + dcmp c9h12n3o7p ⇌ dadp c10h12n5o9p2 + dcdp c9h12n3o10p2 in the cytosol. cytidylate kinase (dCMP,dATP), encoded by Cmpk1.
- datp c10h12n5o12p3 + damp c10h12n5o6p ⇌ 2 dadp c10h12n5o9p2 in the cytosol. adenylate kinase (d form), encoded by Cmpk1 or Ak5.
- atp c10h12n5o13p3 + damp c10h12n5o6p ⇌ adp c10h12n5o10p2 + dadp c10h12n5o9p2 in the cytosol. deoxyadenylate kinase, encoded by Cmpk1 or Ak1 or Ak5 or Ak7 or Ak8 or Ak9.
- gtp c10h12n5o14p3 + damp c10h12n5o6p ⇌ gdp c10h12n5o11p2 + dadp c10h12n5o9p2 in the cytosol. deoxyadenylate kinase (GTP), encoded by Cmpk1.
- atp c10h12n5o13p3 + dadp c10h12n5o9p2 ⇌ adp c10h12n5o10p2 + datp c10h12n5o12p3 in the cytosol. Nucleoside-diphosphate kinase (ATP:dADP) (EC 2.7.4.6), encoded by LOC100765627 or Nme7 or Nme3 or Ak9.
- h2o + datp c10h12n5o12p3 → H+ + diphosphate + damp c10h12n5o6p in the cytosol. dATP diphosphatase, encoded by Dctpp1.
- 2 h2o + damp c10h12n5o6p → adenine + d-ribitol 5-phosphate in the cytosol. 2-deoxynucleoside 5-phosphate N-hydrolase, encoded by Dnph1.
- phosphate + adenosine ⇌ adenine + alpha-d-ribose 1-phosphate in the cytosol. purine-nucleoside phosphorylase (Adenosine) (EC 2.4.2.1), encoded by Pnp.
- phosphate + xanthosine ⇌ alpha-d-ribose 1-phosphate + xanthine in the cytosol. purine-nucleoside phosphorylase (Xanthosine) (EC 2.4.2.-, 2.4.2.1), encoded by Pnp.
- h2o + damp c10h12n5o6p → phosphate + deoxyadenosine in the cytosol. 5'-nucleotidase (dAMP) (EC 3.1.3.5, 3.1.3.89), encoded by Nt5c2 or Nt5c or Nt5c1b or Nt5c1a or Nt5c3a or Nt5e.
- H+ + h2o + deoxyadenosine → ammonium + deoxyinosine in the cytosol. Deoxyadenosine deaminase (EC 3.5.4.4), encoded by Ada.
- atp c10h12n5o13p3 + deoxyadenosine → H+ + adp c10h12n5o10p2 + damp c10h12n5o6p in the cytosol. deoxyadenosine kinase (EC 2.7.1.145, 2.7.1.74, 2.7.1.76), encoded by Adk.
- datp c10h12n5o12p3 + ump c9h11n2o9p ⇌ udp c9h11n2o12p2 + dadp c10h12n5o9p2 in the cytosol. UMP kinase (dATP), encoded by Cmpk1.
- atp c10h12n5o13p3 + udp c9h11n2o12p2 ⇌ adp c10h12n5o10p2 + Uridine 5'-triphosphate in the cytosol. nucleoside-diphosphate kinase (ATP:UDP) (EC 2.7.4.6), encoded by LOC100765627 or Nme7 or Nme3 or Ak9.
- atp c10h12n5o13p3 + ammonium + Uridine 5'-triphosphate → 2 H+ + phosphate + adp c10h12n5o10p2 + ctp c9h12n3o14p3 in the cytosol. CTP synthase (NH4) (EC 6.3.4.2), encoded by Ctps1 or Ctps2.
- 0.18 atp c10h12n5o13p3 + 0.34 gtp c10h12n5o14p3 + 0.3 ctp c9h12n3o14p3 + 0.18 Uridine 5'-triphosphate → diphosphate + rna in the cytosol. Dna-Directed Rna Polymerase, encoded by LOC100766101 or Polr3b or Ripor1 or Polr2b or Polr3e or Polr1h or Polr1a or Tut7 or LOC100773010 or Polr2e or Polrmt or Polr2f or Polr2c or LOC100765719 or Polr3g or Papolg or Polr3gl or Polr1b or Polr3f or Tut4 or Polr1e or Polr2d or Polr2k or Polr3a or Tut1 or LOC100765374 or Polr2h or Tent2 or Polr2g or Polr3d or Polr1c or LOC100761930 or Nqo1 or Polr2a or Polr3c or Polr1d or Papolb.
- atp c10h12n5o13p3 + cdp c9h12n3o11p2 ⇌ adp c10h12n5o10p2 + ctp c9h12n3o14p3 in the cytosol. nucleoside-diphosphate kinase (ATP:CDP) (EC 2.7.4.6), encoded by LOC100765627 or Nme7 or Nme3 or Ak9.
- ctp c9h12n3o14p3 + ump c9h11n2o9p ⇌ udp c9h11n2o12p2 + cdp c9h12n3o11p2 in the cytosol. UMP kinase (CTP), encoded by Cmpk1.
- reduced thioredoxin + cdp c9h12n3o11p2 → h2o + oxidized thioredoxin + dcdp c9h12n3o10p2 in the cytosol. ribonucleoside-diphosphate reductase (CDP) (EC 1.17.4.1), encoded by Rrm1 and (Rrm2b or Rrm2).
- atp c10h12n5o13p3 + dcmp c9h12n3o7p ⇌ adp c10h12n5o10p2 + dcdp c9h12n3o10p2 in the cytosol. cytidylate kinase (dCMP) (EC 2.7.4.13, 2.7.4.14, 2.7.4.25), encoded by Cmpk1 or Ak9 or Ak7 or Ak8.
- gtp c10h12n5o14p3 + dcmp c9h12n3o7p ⇌ gdp c10h12n5o11p2 + dcdp c9h12n3o10p2 in the cytosol. cytidylate kinase (dCMP)(GTP), encoded by Cmpk1 or Ak5 or Ak7 or Ak8.
- h2o + dcdp c9h12n3o10p2 → H+ + phosphate + dcmp c9h12n3o7p in the cytosol. nucleoside-diphosphatase (dCDP) (EC 3.6.1.12, 3.6.1.6), encoded by Dctpp1.
- 2 h2o + dcmp c9h12n3o7p → d-ribitol 5-phosphate + cytosine in the cytosol. 2-deoxynucleoside 5-phosphate N-hydrolase, encoded by Dnph1.
- atp c10h12n5o13p3 + dcdp c9h12n3o10p2 ⇌ adp c10h12n5o10p2 + dctp c9h12n3o13p3 in the cytosol. nucleoside-diphosphate kinase (ATP:dCDP) (EC 2.7.4.6), encoded by LOC100765627 or Nme7 or Nme3 or Ak9.
- h2o + dctp c9h12n3o13p3 → H+ + diphosphate + dcmp c9h12n3o7p in the cytosol. dCTP diphosphatase, encoded by Dctpp1.
- ump c9h11n2o9p + dctp c9h12n3o13p3 ⇌ udp c9h11n2o12p2 + dcdp c9h12n3o10p2 in the cytosol. UMP kinase (dCTP), encoded by Cmpk1.
- reduced thioredoxin + udp c9h11n2o12p2 → h2o + oxidized thioredoxin + dudp c9h11n2o11p2 in the cytosol. ribonucleoside-diphosphate reductase (UDP) (EC 1.17.4.1), encoded by Rrm1 and (Rrm2b or Rrm2).
- H+ + NADPH + oxidized thioredoxin → NADP+ + reduced thioredoxin in the cytosol. thioredoxin reductase (NADPH) (EC 1.6.4.5, 1.8.1.9), encoded by Txnrd1 or Txnrd3.
- adp c10h12n5o10p2 + reduced thioredoxin → h2o + oxidized thioredoxin + dadp c10h12n5o9p2 in the cytosol. ribonucleoside-diphosphate reductase (ADP) (EC 1.17.4.1), encoded by Rrm1 and (Rrm2b or Rrm2).
- reduced thioredoxin + gdp c10h12n5o11p2 → h2o + oxidized thioredoxin + dgdp c10h12n5o10p2 in the cytosol. ribonucleoside-diphosphate reductase (GDP) (EC 1.17.4.1), encoded by Rrm1 and (Rrm2b or Rrm2).
- atp c10h12n5o13p3 + dgmp c10h12n5o7p ⇌ adp c10h12n5o10p2 + dgdp c10h12n5o10p2 in the cytosol. deoxyguanylate kinase (dGMP:ATP) (EC 2.7.4.12, 2.7.4.13, 2.7.4.8), encoded by Guk1.
- atp c10h12n5o13p3 + dgdp c10h12n5o10p2 ⇌ adp c10h12n5o10p2 + dgtp c10h12n5o13p3 in the cytosol. Nucleoside-diphosphate kinase (ATP:dGDP) (EC 2.7.4.6), encoded by LOC100765627 or Nme7 or Nme3 or Ak9.
- dgtp c10h12n5o13p3 + ump c9h11n2o9p ⇌ udp c9h11n2o12p2 + dgdp c10h12n5o10p2 in the cytosol. UMP kinase (dGTP), encoded by Cmpk1.
- Uridine 5'-triphosphate + ump c9h11n2o9p ⇌ 2 udp c9h11n2o12p2 in the cytosol. UMP kinase (UTP), encoded by Cmpk1.
- gtp c10h12n5o14p3 + ump c9h11n2o9p ⇌ gdp c10h12n5o11p2 + udp c9h11n2o12p2 in the cytosol. UMP kinase (GTP), encoded by Cmpk1.
- atp c10h12n5o13p3 + gmp c10h12n5o8p ⇌ adp c10h12n5o10p2 + gdp c10h12n5o11p2 in the cytosol. guanylate kinase (GMP:ATP) (EC 2.7.4.8), encoded by Guk1.
- 2 H+ + NADPH + gmp c10h12n5o8p → ammonium + NADP+ + imp c10h11n4o8p in the cytosol. GMP reductase (EC 1.7.1.7), encoded by Gmpr2 or Gmpr.
- l-aspartate(1-) + gtp c10h12n5o14p3 + imp c10h11n4o8p → 2 H+ + phosphate + gdp c10h12n5o11p2 + n6-(1,2-dicarboxyethyl)-amp in the cytosol. adenylosuccinate synthase (EC 6.3.4.4), encoded by Adss2 or Adss1.
- n6-(1,2-dicarboxyethyl)-amp → fumarate + amp c10h12n5o7p in the cytosol. adenylosuccinate lyase, encoded by Adsl.
- h2o + NAD+ + imp c10h11n4o8p → H+ + NADH + xanthosine 5'-phosphate in the cytosol. IMP dehydrogenase (EC 1.1.1.205), encoded by Impdh1 or Impdh2.
- atp c10h12n5o13p3 + h2o + l-glutamine + xanthosine 5'-phosphate → amp c10h12n5o7p + 2 H+ + diphosphate + l-glutamate(1-) + gmp c10h12n5o8p in the cytosol. GMP synthase (EC 6.3.5.2), encoded by Gmps.
- h2o + gmp c10h12n5o8p → phosphate + guanosine in the cytosol. 5'-nucleotidase (GMP) (EC 3.1.3.5), encoded by Nt5c2 or Nt5c or Nt5c1b or Nt5c1a or Nt5c3a or Nt5e.
- h2o + xanthosine 5'-phosphate → phosphate + xanthosine in the cytosol. 5'-nucleotidase (XMP) (EC 3.1.3.5), encoded by Nt5c2 or Nt5c or Nt5c1b or Nt5c1a or Nt5c3a or Nt5e.
- gtp c10h12n5o14p3 + cytidine → H+ + gdp c10h12n5o11p2 + cmp c9h12n3o8p in the cytosol. cytidine kinase (GTP) (EC 2.7.1.213, 2.7.1.48), encoded by Uck1 or Uck2.
- atp c10h12n5o13p3 + cytidine → H+ + adp c10h12n5o10p2 + cmp c9h12n3o8p in the mitochondrion. cytidine kinase (ATP), mitochondrial (EC 2.7.1.213, 2.7.1.48), no gene assigned.
- atp c10h12n5o13p3 + cmp c9h12n3o8p ⇌ adp c10h12n5o10p2 + cdp c9h12n3o11p2 in the mitochondrion. cytidylate kinase (CMP),mitochondrial (EC 2.7.4.14, 2.7.4.25), encoded by Cmpk2.
- atp c10h12n5o13p3 + cdp c9h12n3o11p2 ⇌ adp c10h12n5o10p2 + ctp c9h12n3o14p3 in the mitochondrion. nucleoside-diphosphate kinase (ATP:CDP), mitochondrial (EC 2.7.4.6), encoded by Nme6 or Nme4 or Nme3.
- atp c10h12n5o13p3 + cmp c9h12n3o8p ⇌ adp c10h12n5o10p2 + cdp c9h12n3o11p2 in the nucleus. cytidylate kinase (CMP),nuclear (EC 2.7.4.14, 2.7.4.25), encoded by Cmpk1 or Ak9 or Ak7 or Ak8.
- dgtp c10h12n5o13p3 + cmp c9h12n3o8p ⇌ cdp c9h12n3o11p2 + dgdp c10h12n5o10p2 in the nucleus. cytidylate kinase (CMP,dGTP),nuclear, encoded by Cmpk1.
- gtp c10h12n5o14p3 + cmp c9h12n3o8p ⇌ cdp c9h12n3o11p2 + gdp c10h12n5o11p2 in the nucleus. cytidylate kinase (CMP),nuclear, encoded by Cmpk1 or Ak9 or Ak5 or Ak8.
- ctp c9h12n3o14p3 + dcmp c9h12n3o7p ⇌ cdp c9h12n3o11p2 + dcdp c9h12n3o10p2 in the nucleus. cytidylate kinase (dCMP,CTP),nuclear, encoded by Cmpk1.
- ctp c9h12n3o14p3 + cmp c9h12n3o8p ⇌ 2 cdp c9h12n3o11p2 in the nucleus. cytidylate kinase (CMP,CTP),nuclear, encoded by Cmpk1.
- Uridine 5'-triphosphate + cmp c9h12n3o8p ⇌ cdp c9h12n3o11p2 + udp c9h11n2o12p2 in the nucleus. cytidylate kinase (CMP,UTP),nuclear, encoded by Cmpk1.
- datp c10h12n5o12p3 + cmp c9h12n3o8p ⇌ cdp c9h12n3o11p2 + dadp c10h12n5o9p2 in the nucleus. cytidylate kinase (CMP,dATP),nuclear, encoded by Cmpk1.
- dctp c9h12n3o13p3 + cmp c9h12n3o8p ⇌ cdp c9h12n3o11p2 + dcdp c9h12n3o10p2 in the nucleus. cytidylate kinase (CMP,dCTP),nuclear, encoded by Cmpk1.
- atp c10h12n5o13p3 + cdp c9h12n3o11p2 ⇌ adp c10h12n5o10p2 + ctp c9h12n3o14p3 in the nucleus. nucleoside-diphosphate kinase (ATP:CDP),nuclear (EC 2.7.4.6), encoded by LOC100765914 or Ak9.
- ctp c9h12n3o14p3 + ump c9h11n2o9p ⇌ cdp c9h12n3o11p2 + udp c9h11n2o12p2 in the nucleus. UMP kinase (CTP),nuclear, encoded by Cmpk1.
- Uridine 5'-triphosphate + dcmp c9h12n3o7p ⇌ dcdp c9h12n3o10p2 + udp c9h11n2o12p2 in the nucleus. cytidylate kinase (dCMP,CTP),nuclear, encoded by Cmpk1.
- dgtp c10h12n5o13p3 + dcmp c9h12n3o7p ⇌ dgdp c10h12n5o10p2 + dcdp c9h12n3o10p2 in the nucleus. cytidylate kinase (dCMP,dGTP),nuclear, encoded by Cmpk1.
- dctp c9h12n3o13p3 + dcmp c9h12n3o7p ⇌ 2 dcdp c9h12n3o10p2 in the nucleus. cytidylate kinase (dCMP,dCTP),nuclear, encoded by Cmpk1.
- datp c10h12n5o12p3 + dcmp c9h12n3o7p ⇌ dcdp c9h12n3o10p2 + dadp c10h12n5o9p2 in the nucleus. cytidylate kinase (dCMP,dATP),nuclear, encoded by Cmpk1.
- atp c10h12n5o13p3 + dadp c10h12n5o9p2 ⇌ datp c10h12n5o12p3 + adp c10h12n5o10p2 in the nucleus. nucleoside-diphosphate kinase (ATP:dADP), nuclear (EC 2.7.4.6), encoded by LOC100765914 or Ak9.
- datp c10h12n5o12p3 + ump c9h11n2o9p ⇌ dadp c10h12n5o9p2 + udp c9h11n2o12p2 in the nucleus. UMP kinase (dATP),nuclear, encoded by Cmpk1.
- atp c10h12n5o13p3 + udp c9h11n2o12p2 ⇌ adp c10h12n5o10p2 + Uridine 5'-triphosphate in the nucleus. nucleoside-diphosphate kinase (ATP:UDP), nuclear (EC 2.7.4.6), encoded by LOC100765914 or Ak9.
- ump c9h11n2o9p + Uridine 5'-triphosphate ⇌ 2 udp c9h11n2o12p2 in the nucleus. UMP kinase (UTP),nuclear, encoded by Cmpk1.
- gtp c10h12n5o14p3 + ump c9h11n2o9p ⇌ udp c9h11n2o12p2 + gdp c10h12n5o11p2 in the nucleus. UMP kinase (GTP),nuclear, encoded by Cmpk1.
- dctp c9h12n3o13p3 + ump c9h11n2o9p ⇌ dcdp c9h12n3o10p2 + udp c9h11n2o12p2 in the nucleus. UMP kinase (dCTP),nuclear, encoded by Cmpk1.
- atp c10h12n5o13p3 + dcmp c9h12n3o7p ⇌ adp c10h12n5o10p2 + dcdp c9h12n3o10p2 in the nucleus. cytidylate kinase (dCMP),nuclear (EC 2.7.4.13, 2.7.4.14, 2.7.4.25), encoded by Cmpk1 or Ak9 or Ak7 or Ak8.
- gtp c10h12n5o14p3 + dcmp c9h12n3o7p ⇌ dcdp c9h12n3o10p2 + gdp c10h12n5o11p2 in the nucleus. cytidylate kinase (dCMP,GTP),nuclear, encoded by Cmpk1 or Ak5 or Ak8.
- atp c10h12n5o13p3 + dcdp c9h12n3o10p2 ⇌ dctp c9h12n3o13p3 + adp c10h12n5o10p2 in the nucleus. nucleoside-diphosphate kinase (ATP:dCDP), nuclear (EC 2.7.4.6), encoded by LOC100765914 or Ak9.
- dctp c9h12n3o13p3 + h2o → H+ + diphosphate + dcmp c9h12n3o7p in the nucleus. dCTP diphosphatase, nuclear (EC 3.6.1.12, 3.6.1.65, 3.6.1.9), encoded by Dctpp1.
- dgtp c10h12n5o13p3 + ump c9h11n2o9p ⇌ dgdp c10h12n5o10p2 + udp c9h11n2o12p2 in the nucleus. UMP kinase (dGTP),nuclear, encoded by Cmpk1.
- atp c10h12n5o13p3 + dgdp c10h12n5o10p2 ⇌ dgtp c10h12n5o13p3 + adp c10h12n5o10p2 in the nucleus. nucleoside-diphosphate kinase (ATP:dGDP), nuclear (EC 2.7.4.6), encoded by LOC100765914 or Ak9.
- atp c10h12n5o13p3 + ump c9h11n2o9p ⇌ adp c10h12n5o10p2 + udp c9h11n2o12p2 in the nucleus. UMP kinase, nuclear (EC 2.7.4.14, 2.7.4.22, 2.7.4.4), encoded by Cmpk1.
- H+ + h2o + deoxyadenosine → ammonium + deoxyinosine in the extracellular space. Deoxyadenosine deaminase, extracellular (EC 3.5.4.4), encoded by Ada.
- atp c10h12n5o13p3 + deoxycytidine → H+ + adp c10h12n5o10p2 + dcmp c9h12n3o7p in the mitochondrion. deoxycytidine kinase, mitochondrial, encoded by Tk2.
- atp c10h12n5o13p3 + dcmp c9h12n3o7p ⇌ adp c10h12n5o10p2 + dcdp c9h12n3o10p2 in the mitochondrion. cytidylate kinase (dCMP),mitochondrial (EC 2.7.4.13, 2.7.4.14, 2.7.4.25), encoded by Cmpk2.
- atp c10h12n5o13p3 + dcdp c9h12n3o10p2 ⇌ adp c10h12n5o10p2 + dctp c9h12n3o13p3 in the mitochondrion. nucleoside-diphosphate kinase (ATP:dCDP), mitochondrial (EC 2.7.4.6), encoded by Nme6 or Nme4 or Nme3.
- h2o + dctp c9h12n3o13p3 → H+ + diphosphate + dcmp c9h12n3o7p in the mitochondrion. dCTP diphosphatase, mitochondrial (EC 3.6.1.12, 3.6.1.65, 3.6.1.9), encoded by Dctpp1.
- atp c10h12n5o13p3 + deoxyguanosine → H+ + adp c10h12n5o10p2 + dgmp c10h12n5o7p in the mitochondrion. deoxyguanosine kinase (EC 2.7.1.113, 2.7.1.145, 2.7.1.74), encoded by Dguok.
- datp c10h12n5o12p3 + dgmp c10h12n5o7p ⇌ dadp c10h12n5o9p2 + dgdp c10h12n5o10p2 in the mitochondrion. deoxyguanylate kinase (dGMP:dATP) (mitochondrial), no gene assigned.
- atp c10h12n5o13p3 + dadp c10h12n5o9p2 ⇌ adp c10h12n5o10p2 + datp c10h12n5o12p3 in the mitochondrion. nucleoside-diphosphate kinase (ATP:dADP), mitochondrial (EC 2.7.4.6), encoded by Nme6 or Nme4 or Nme3.
- atp c10h12n5o13p3 + dgdp c10h12n5o10p2 ⇌ adp c10h12n5o10p2 + dgtp c10h12n5o13p3 in the mitochondrion. nucleoside-diphosphate kinase (ATP:dGDP), mitochondrial (EC 2.7.4.6), encoded by Nme6 or Nme4 or Nme3.
- atp c10h12n5o13p3 + deoxyuridine → H+ + adp c10h12n5o10p2 + dump c9h11n2o8p in the cytosol. deoxyuridine kinase (ATP:Deoxyuridine) (EC 2.7.1.145, 2.7.1.21), encoded by Tk1 or Tk2.
- atp c10h12n5o13p3 + guanosine → H+ + adp c10h12n5o10p2 + gmp(3-) in the mitochondrion. guanosine kinase (mitochondrial) (EC 2.7.1.73), no gene assigned.
- atp c10h12n5o13p3 + gmp(3-) ⇌ adp c10h12n5o10p2 + gdp c10h12n5o11p2 in the mitochondrion. guanylate kinase (GMP:ATP), mitochondrial (EC 2.7.4.8), encoded by Guk1.
- gtp c10h12n5o14p3 → diphosphate + 3',5'-cyclic gmp in the cytosol. guanylate cyclase (EC 4.6.1.1, 4.6.1.2), encoded by LOC100750501 or Npr1 or Gucy2d or LOC100755503 or Gucy2c or Npr2 or Npr3 or ((Gucy1a2 or Gucy1a1) and (Gucy1b1 or LOC100752832)).
- h2o + atp c10h12n5o13p3 → H+ + amp c10h12n5o7p + diphosphate in the mitochondrion. Nucleoside-Triphosphate Diphosphatase, encoded by Itpa.
- h2o + DNA → 0.2 dgmp c10h12n5o7p + 0.3 dtmp c10h13n2o8p + 0.3 damp c10h12n5o6p + 0.2 dcmp c9h12n3o7p in the cytosol. Exodeoxyribonuclease Iii, encoded by Rad1 or Rad9a or Trex2 or Trex1.
- 2 h2o + dgmp c10h12n5o7p → d-ribitol 5-phosphate + guanine in the cytosol. 2-deoxynucleoside 5-phosphate N-hydrolase, encoded by Dnph1.
- h2o + dgmp c10h12n5o7p → phosphate + deoxyguanosine in the cytosol. 5'-nucleotidase (dGMP) (EC 3.1.3.5, 3.1.3.89), encoded by Nt5c2 or Nt5c or Nt5c1b or Nt5c1a or Nt5c3a or Nt5e.
- atp c10h12n5o13p3 + deoxyguanosine → H+ + adp c10h12n5o10p2 + dgmp c10h12n5o7p in the cytosol. deoxyguanosine kinase, encoded by Dguok.
- h2o + didp; 2'-deoxyinosine-5'-diphosphate(3-) ⇌ H+ + phosphate + dimp c10h12n4o7p in the cytosol. Inosine diphosphate phosphatase - EC 3.6.1.64, encoded by Nudt16 or LOC100769259.
- atp c10h12n5o13p3 + inosine → H+ + adp c10h12n5o10p2 + IMP in the mitochondrion. insosine kinase, mitochondrial (EC 2.7.1.73), no gene assigned.
- h2o + idp c10h11n4o11p2 → H+ + phosphate + imp c10h11n4o8p in the extracellular space. nucleoside-diphosphatase (IDP), extracellular (EC 3.6.1.5, 3.6.1.6, 3.6.1.64), encoded by Cant1 or Entpd1 or Entpd8 or Entpd3.
- h2o + gdp c10h12n5o11p2 → H+ + phosphate + gmp c10h12n5o8p in the extracellular space. nucleoside-diphosphatase (GDP), extracellular (EC 3.6.1.42, 3.6.1.5, 3.6.1.6), encoded by Cant1 or Entpd1 or Entpd8 or Entpd3.
- h2o + gmp c10h12n5o8p → phosphate + guanosine in the extracellular space. 5'-nucleotidase (GMP), extracellular (EC 3.1.3.5), encoded by Nt5e or Nt5c.
- gdp c10h12n5o11p2 + h2o → H+ + gmp c10h12n5o8p + phosphate in the Golgi apparatus. nucleoside-diphosphatase (GDP), Golgi apparatus (EC 3.6.1.42, 3.6.1.5, 3.6.1.6), encoded by Entpd4.
- h2o + udp c9h11n2o12p2 → H+ + phosphate + ump c9h11n2o9p in the endoplasmic reticulum. nucleoside-diphosphatase (UDP), endoplasmic reticulum (EC 3.1.3.2, 3.6.1.5, 3.6.1.6), encoded by Entpd4 or Cant1 or Entpd5.
- udp c9h11n2o12p2 + h2o → H+ + phosphate + ump c9h11n2o9p in the Golgi apparatus. nucleoside-diphosphatase (UDP), Golgi apparatus (EC 3.1.3.2, 3.6.1.5, 3.6.1.6), encoded by Entpd4.
- h2o + Uridine 5'-triphosphate → H+ + phosphate + udp c9h11n2o12p2 in the extracellular space. nucleoside-diphosphatase (UTP), extracellular (EC 3.1.3.2, 3.6.1.15, 3.6.1.39), encoded by Cant1 or Entpd1 or Entpd8 or Entpd3.
- h2o + udp c9h11n2o12p2 → H+ + phosphate + ump c9h11n2o9p in the extracellular space. nucleoside-diphosphatase (UDP), extracellular (EC 3.1.3.2, 3.6.1.5, 3.6.1.6), encoded by Cant1 or Entpd1 or Entpd8 or Entpd3.
- atp c10h12n5o13p3 + gdp c10h12n5o11p2 ⇌ adp c10h12n5o10p2 + gtp c10h12n5o14p3 in the cytosol. nucleoside-diphosphate kinase (ATP:GDP) (EC 2.7.4.6), encoded by LOC100765627 or Nme7 or Nme3 or Ak9.
- atp c10h12n5o13p3 + didp; 2'-deoxyinosine-5'-diphosphate(3-) ⇌ adp c10h12n5o10p2 + ditp(4-) in the cytosol. nucleoside-diphosphate kinase (ATP:dIDP) (EC 2.7.4.6), encoded by LOC100765627 or Nme7 or Nme3 or Ak9.
- h2o + ditp(4-) → H+ + diphosphate + dimp c10h12n4o7p in the cytosol. Nucleoside triphosphate pyrophosphorylase (ditp) (EC 3.6.1.-, 3.6.1.66), encoded by Itpa.
- atp c10h12n5o13p3 + didp; 2'-deoxyinosine-5'-diphosphate(3-) ⇌ adp c10h12n5o10p2 + ditp(4-) in the mitochondrion. nucleoside-diphosphate kinase (ATP:dIDP), mitochondrial (EC 2.7.4.6), encoded by Nme6 or Nme4 or Nme3.
- atp c10h12n5o13p3 + didp; 2'-deoxyinosine-5'-diphosphate(3-) ⇌ adp c10h12n5o10p2 + ditp(4-) in the nucleus. nucleoside-diphosphate kinase (ATP:dIDP), nuclear (EC 2.7.4.6), encoded by LOC100765914 or Ak9.
- atp c10h12n5o13p3 + gdp c10h12n5o11p2 ⇌ adp c10h12n5o10p2 + gtp c10h12n5o14p3 in the mitochondrion. nucleoside-diphosphate kinase (ATP:GDP), mitochondrial (EC 2.7.4.6), encoded by Nme6 or Nme4 or Nme3.
- atp c10h12n5o13p3 + gdp c10h12n5o11p2 ⇌ adp c10h12n5o10p2 + gtp c10h12n5o14p3 in the nucleus. nucleoside-diphosphate kinase (ATP:GDP), nuclear (EC 2.7.4.6), encoded by LOC100765914 or Ak9.
- atp c10h12n5o13p3 + UDP ⇌ adp c10h12n5o10p2 + Uridine 5'-triphosphate in the mitochondrion. nucleoside-diphosphate kinase (ATP:UDP), mitochondrial (EC 2.7.4.6), encoded by Nme6 or Nme4 or Nme3.
- atp c10h12n5o13p3 + dtdp c10h13n2o11p2 ⇌ adp c10h12n5o10p2 + dttp c10h13n2o14p3 in the mitochondrion. nucleoside-diphosphate kinase (ATP:dTDP), mitochondrial (EC 2.7.4.6), encoded by Nme6 or Nme4 or Nme3.
- h2o + dttp c10h13n2o14p3 → H+ + diphosphate + dtmp c10h13n2o8p in the mitochondrion. dTTP diphosphatase, mitochondrial (EC 3.6.1.19, 3.6.1.9), encoded by Dctpp1.
- atp c10h12n5o13p3 + dtdp c10h13n2o11p2 ⇌ dttp c10h13n2o14p3 + adp c10h12n5o10p2 in the nucleus. nucleoside-diphosphate kinase (ATP:dTDP), nuclear (EC 2.7.4.6), encoded by LOC100765914 or Ak9.
- dttp c10h13n2o14p3 + h2o → H+ + diphosphate + DTMP in the nucleus. dTTP diphosphatase, nuclear (EC 3.6.1.19, 3.6.1.9), encoded by Dctpp1.
- atp c10h12n5o13p3 + dudp c9h11n2o11p2 ⇌ adp c10h12n5o10p2 + dutp c9h11n2o14p3 in the nucleus. nucleoside-diphosphate kinase (ATP:dUDP), nuclear (EC 2.7.4.6), encoded by LOC100765914 or Ak9.
- h2o + dutp c9h11n2o14p3 → H+ + diphosphate + dump c9h11n2o8p in the nucleus. dUTP diphosphatase, nuclear (EC 3.6.1.-, 3.6.1.23, 3.6.1.9), encoded by Dut.
- atp c10h12n5o13p3 + idp(3-) ⇌ adp c10h12n5o10p2 + itp(3-) in the mitochondrion. nucleoside-diphosphate kinase (ATP:IDP), mitochondrial (EC 2.7.4.6), encoded by Nme6 or Nme4 or Nme3.
- atp c10h12n5o13p3 + idp c10h11n4o11p2 ⇌ adp c10h12n5o10p2 + itp c10h11n4o14p3 in the nucleus. nucleoside-diphosphate kinase (ATP:IDP), nuclear (EC 2.7.4.6), encoded by LOC100765914 or Ak9.
- h2o + ump(2-) → phosphate + uridine in the mitochondrion. 5'-nucleotidase (UMP), mitochondrial (EC 3.1.3.5), encoded by Nt5m.
- h2o + cmp c9h12n3o8p → cytidine + phosphate in the extracellular space. 5'-nucleotidase (CMP), extracellular (EC 3.1.3.5, 3.1.3.91), encoded by Nt5e or Nt5c.
- amp c10h12n5o7p + h2o → phosphate + adenosine in the cytosol. 5'-nucleotidase (AMP) (EC 3.1.3.5), encoded by Nt5c2 or Nt5c1b or Nt5c or Nt5c1a or Nt5c3a.
- atp c10h12n5o13p3 + adenosine → amp c10h12n5o7p + H+ + adp c10h12n5o10p2 in the cytosol. adenosine kinase (EC 2.7.1.20, 2.7.1.74), encoded by Adk.
- h2o + amp c10h12n5o7p → adenosine + phosphate in the extracellular space. 5'-nucleotidase (AMP), extracellular (EC 3.1.3.5), encoded by Nt5e or Nt5c.
- h2o + gtp c10h12n5o14p3 → H+ + phosphate + gdp c10h12n5o11p2 in the extracellular space. nucleoside-triphosphatase (GTP) (EC 3.6.1.15, 3.6.1.5, 3.6.5.1), encoded by Cant1 or Entpd1 or Entpd8 or Entpd3 or Ntpcr.
- atp c10h12n5o13p3 + H+ + sulfate → diphosphate + adenosine 5'-phosphosulfate in the cytosol. sulfate adenylyltransferase (EC 2.7.7.4), encoded by Papss2 or LOC100762413.
- atp c10h12n5o13p3 + adenosine 5'-phosphosulfate → H+ + adp c10h12n5o10p2 + 3'-phosphoadenosine 5'-phosphosulfate; (2r,3s,4r,5r)-5-(6-amino-9h-purin-9-yl)-4-hydroxy-2-({[(sulfonatooxy)phosphinato]oxy}methyl)oxolan-3-yl phosphate in the cytosol. adenylyl-sulfate kinase (EC 2.7.1.25), encoded by Papss2 or LOC100762413.
- h2o + 3'-phosphoadenosine 5'-phosphosulfate; (2r,3s,4r,5r)-5-(6-amino-9h-purin-9-yl)-4-hydroxy-2-({[(sulfonatooxy)phosphinato]oxy}methyl)oxolan-3-yl phosphate → phosphate + adenosine 5'-phosphosulfate in the cytosol. 3',5'-bisphosphate nucleotidase (paps) (EC 3.1.3.7), encoded by Bpnt1.
- H+ + atp c10h12n5o13p3 + sulfate → diphosphate + 5'-adenylyl sulfate(2-) in the nucleus. sulfate adenylyltransferase, nuclear (EC 2.7.7.4), encoded by LOC100762413 or Papss2.
- atp c10h12n5o13p3 + 5'-adenylyl sulfate(2-) → H+ + adp c10h12n5o10p2 + 3'-phosphoadenosine 5'-phosphosulfate; (2r,3s,4r,5r)-5-(6-amino-9h-purin-9-yl)-4-hydroxy-2-({[(sulfonatooxy)phosphinato]oxy}methyl)oxolan-3-yl phosphate in the nucleus. adenylyl-sulfate kinase, nuclear (EC 2.7.1.25), encoded by LOC100762413 or Papss2.
- atp c10h12n5o13p3 + thymidine c10h14n2o5 → H+ + adp c10h12n5o10p2 + dtmp c10h13n2o8p in the cytosol. thymidine kinase (ATP:thymidine) (EC 2.7.1.145, 2.7.1.21), encoded by Tk2 or Tk1.
- atp c10h12n5o13p3 + thymidine c10h14n2o5 → H+ + adp c10h12n5o10p2 + dtmp c10h13n2o8p in the mitochondrion. thymidine kinase (ATP:thymidine) (EC 2.7.1.145, 2.7.1.21), encoded by Tk2.
- H+ + NADPH + oxidized thioredoxin → NADP+ + reduced thioredoxin in the mitochondrion. thioredoxin reductase (NADPH) (EC 1.6.4.5, 1.8.1.9), encoded by Txnrd3 or Txnrd2.
- H+ + udp-d-glucuronate → udp-d-xylose + co2 in the Golgi apparatus. UDP-D-glucuronate decarboxylase, Golgi apparatus (EC 4.1.1.35), encoded by Uxs1.
- atp c10h12n5o13p3 + ump(2-) ⇌ adp c10h12n5o10p2 + UDP in the mitochondrion. UMP Kinase, mitochondrial (EC 2.7.4.14, 2.7.4.22, 2.7.4.4), encoded by Cmpk2.
- atp c10h12n5o13p3 + deoxyuridine → H+ + adp c10h12n5o10p2 + dump c9h11n2o8p in the mitochondrion. deoxyuridine kinase (ATP:Deoxyuridine), mitochondrial (EC 2.7.1.145, 2.7.1.21), encoded by Tk2.
- h2o + dump c9h11n2o8p → phosphate + deoxyuridine in the mitochondrion. 5'-nucleotidase (dUMP),mitochondrial (EC 3.1.3.5, 3.1.3.89), encoded by Nt5m.
- atp c10h12n5o13p3 + dump c9h11n2o8p ⇌ adp c10h12n5o10p2 + dudp c9h11n2o11p2 in the mitochondrion. uridylate kinase (dUMP), mitochondrial (EC 2.7.4.13, 2.7.4.4, 2.7.4.9), encoded by Cmpk2 or Dtymk.
- atp c10h12n5o13p3 + dudp c9h11n2o11p2 ⇌ adp c10h12n5o10p2 + dutp c9h11n2o14p3 in the mitochondrion. nucleoside-diphosphate kinase (ATP:dUDP), mitochondrial (EC 2.7.4.6), encoded by Nme6 or Nme4 or Nme3.
- h2o + dutp c9h11n2o14p3 → H+ + diphosphate + dump c9h11n2o8p in the mitochondrion. dUTP diphosphatase (EC 3.6.1.-, 3.6.1.23, 3.6.1.9), encoded by Dut or Itpa.
- atp c10h12n5o13p3 + idp c10h11n4o11p2 ⇌ adp c10h12n5o10p2 + itp c10h11n4o14p3 in the cytosol. nucleoside-diphosphate kinase (ATP:IDP) (EC 2.7.4.6), encoded by LOC100765627 or Nme7 or Nme3 or Ak9.
- itp c10h11n4o14p3 + uridine → H+ + idp c10h11n4o11p2 + ump c9h11n2o9p in the cytosol. uridine kinase (ITP:Uridine) (EC 2.7.1.48), encoded by Uck1 or Uck2.